EMBL GEMs Eubacterium cellulosolvens 6: Reactions with no subsystem
Organism: Eubacterium cellulosolvens 6
14 reactions and 16 genes.

reaction | equation | compartment | EC | gene rule | PMID
Alcohol dehydrogenase (propanol) | NAD+ + 1-Propanol ⇌ H+ + NADH + Propanal | cytosol | 1.1.1.202 | WP_004604193.1 | -
LL-diaminopimelate aminotransferase | LL-2,6-Diaminoheptanedioate + 2-Oxoglutarate → L-Glutamate + H+ + H2O + 2,3,4,5-Tetrahydrodipicolinate | cytosol | 2.6.1.83 | WP_004602273.1 | -
Biomass reaction | 0.000215957 10-Formyltetrahydrofolate + 0.497466 L-Alanine + 0.000215957 S-Adenosyl-L-methionine + 0.286451 L-Arginine + 0.233442 L-Asparagine + 0.233442 L-Aspartate + 52.4155 ATP + 0.00504062 Calcium + 0.00504062 Chloride + 0.000557809 CoA + 9.68419e-05 Co2+ + 0.129292 CTP + 0.000686609 Cu2+ + 0.0886878 L-Cysteine + 0.0253397 DATP + 0.0261638 DCTP + 0.0261638 DGTP + 0.0253397 DTTP + 0.000215957 FAD + 0.00650293 Fe2+ + 0.00756142 Fe3+ + 0.254849 L-Glutamine + 0.254849 L-Glutamate + 0.59329 Glycine + 0.208303 GTP + 47.0666 H2O + 0.0917461 L-Histidine + 0.281354 L-Isoleucine + 0.189029 Potassium + 0.436303 L-Leucine + 0.332324 L-Lysine + 0.148832 L-Methionine + 0.00840103 Magnesium + 0.000215957 5,10-Methylenetetrahydrofolate + 0.000669178 Mn2+ + 9.68419e-05 Menaquinol 8 + 0.00177318 NAD+ + 0.000432883 NADP+ + 0.179414 L-Phenylalanine + 0.214074 L-Proline + 0.000215957 Pyridoxal 5'-phosphate + 0.000215957 Riboflavin + 0.208977 L-Serine + 0.004201 Sulfate + 0.000215957 5,6,7,8-Tetrahydrofolate + 0.000215957 Thiamine diphosphate + 0.245675 L-Threonine + 0.0550478 L-Tryptophan + 0.133541 L-Tyrosine + 0.0968419 Undecaprenyl-diphospho-N-acetylmuramoyl-(N-acetylglucosamine)-L-ala-D-glu-meso-2,6-diaminopimeloyl-D-ala-D-ala + 0.139553 UTP + 0.409798 L-Valine + 0.000330231 Zinc → 52.2462 ADP + 52.2462 H+ + 52.242 Phosphate + 0.749462 Diphosphate | cytosol | - | - | -
3 hydroxyacyl CoA dehydratase  3 hydroxydodecanoyl CoA | (S)-3-Hydroxydodecanoyl-CoA ⇌ H2O + Trans Dodec 2 enoyl CoA | cytosol | - | WP_004602420.1 | -
3 hydroxyacyl CoA dehydrogenase  acetoacetyl CoA | Acetoacetyl-CoA + H+ + NADH ⇌ NAD+ + S 3 Hydroxybutyryl CoA | cytosol | - | WP_004602419.1 | -
3 hydroxyacyl CoA dehydratase  3 hydroxybutanoyl CoA | S 3 Hydroxybutyryl CoA ⇌ Crotonoyl-CoA + H2O | cytosol | - | WP_004602420.1 | -
Acetohydroxy acid isomeroreductase | (S)-2-Acetolactate + H+ + NADPH → (R)-2,3-Dihydroxy-3-methylbutanoate + NADP+ | cytosol | 1.1.1.86 | WP_004602357.1 | -
KDOCT | CTP + 3-Deoxy-D-manno-2-octulosonate → CMP-3-deoxy-D-manno-octulosonate + Diphosphate | cytosol | 2.7.7.38 | - | -
NADH oxidase | H+ + NADH + O2 → Hydrogen peroxide + NAD+ | cytosol | 1.6.3.3 | WP_004603120.1 and WP_004603121.1 | -
Phosphoglycerate mutase | 3-Phospho-D-glycerate ⇌ D-Glycerate 2-phosphate | cytosol | 5.4.2.12 | WP_004602473.1 or WP_004604171.1 | -
SCYSSL | 2 Reduced glutathione + S-Sulfo-L-cysteine ⇌ L-Cysteine + Oxidized glutathione + H+ + Sulfite | cytosol | - | - | -
Oxygen Independent coproporphyrinogen-III oxidase | 2 S-Adenosyl-L-methionine + Coproporphyrinogen III + 2 NADPH + 2 Ferredoxin (oxidized form 4:2) → 2 CO2 + 2 5'-Deoxyadenosine + 2 H+ + 2 L-Methionine + 2 NADP+ + Protoporphyrinogen IX + 2 Ferredoxin (reduced form 4:2) | cytosol | - | WP_004603031.1 | -
Ferredoxin : nadp reductase | H+ + NADH + 2 NADP+ + Ferredoxin (reduced form 4:2) → NAD+ + 2 NADPH + Ferredoxin (oxidized form 4:2) | cytosol | - | WP_004602283.1 | -
Pyruvate synthase | CoA + Pyruvate + Ferredoxin (oxidized form 4:2) ⇌ Acetyl-CoA + CO2 + H+ + Ferredoxin (reduced form 4:2) | cytosol | - | WP_004603091.1 or (WP_004604001.1 and WP_004604002.1 and WP_004604003.1 and WP_004604004.1) | -

Genes: WP_004604193.1, WP_004603031.1, WP_004602273.1, WP_004602420.1, WP_004602283.1, WP_004602419.1, WP_004602357.1, WP_004603120.1, WP_004603121.1, WP_004602473.1, WP_004604171.1, WP_004603091.1, WP_004604001.1, WP_004604002.1, WP_004604003.1, WP_004604004.1